Exchange and demand reactions in an organism or community that the file does not name
Subsystem of CH (cumbof/muODE), a genome-scale metabolic model of an organism or community that the file does not name. It holds 154 reactions.

Boundary reactions, extracellular space, leaves the system: TRHL; Taurocholate; Taurine; Cholate; Glycochenodeoxycholate; Glycine; Chenodiol; Taurochenodeoxycholate; Glycocholate; L-Glutamate; Heme; L-Lysine; L-Aspartate; Ornithine; Glycerol-3-phosphate; Choline; Galactose; Putrescine; Xylose; Maltose; Nitrate; L-Arabinose; Spermidine; H2S2O3; Thiamin; BET; L-Malate; L-Alanine; H+; L-Methionine; BIOT; L-Cysteine; L-Isoleucine; N-Acetyl-D-glucosamine; Neu5Ac; L-Asparagine; Cd2+; CELB; D-Fructose; Fumarate; GLUM; LACT; Amylotriose; D-Mannose; D-Mannitol; Molybdate; Nitrite; Puromycin; Salicin; Succinate; Sucrose; L-Ascorbate; Cyanate; Decanoate; ddca; Myristic acid; tetradecenoate; Palmitate; hexadecenoate; ocdca; octadecenoate; Hexanoate; octanoate; D-Galactonate; Hg2+; Maltotetraose; Sorbitol; Pb; D-Arabinose; Maltoheptaose; Maltodextrin; Itaconate; mql7; Menaquinone 7; methymenaquinol 7; methylmenaquinone 7; GABA; Stachyose; Clavulanate; GTP; Deoxycholate; beta-Lactose; Lacto-N-biose; Folate; (5beta,7alpha,12alpha)-7,12-dihydroxy-3-oxocholan-24-oate; Lithocholate; CO2; O2; 5-Methylthio-D-ribose; Acetate; Propionate; Urea; (R)-1,2-Propanediol; 1,2-Propanediol; Acetaldehyde; HCN; DMSO; Methyl sulfide; Ethanol; Formaldehyde; D-Glyceraldehyde; H2O2; H2; indol; Nitrous oxide; NO; Propanal; (CH3)3NO; MTTL; Methane; CO; Methanol; N2; hn; n-Butanol; Acetone; 1,3-Propanediol; Skatole; N-Acetyl-D-chondrosamine; Pyruvate; Formate; Ribitol; CoA.
Boundary reactions, extracellular space, both ways: H2O; Phosphate; D-Glucose; Mn2+; Zn2+; Sulfate; L-Arginine; L-Glutamine; L-Histidine; L-Proline; Co2+; L-Valine; L-Threonine; Ni2+; fe3; Na+; Ca2+; Cu2+; Fe2+; K+; Cl-; Mg; L-Serine; NH3; H2S; L-Tryptophan; L-Leucine; L-Phenylalanine; L-Tyrosine.
Boundary reactions, cytosol, leaves the system: p-Cresol; Biomass.